AGORA2 Escherichia coli SWW33: Inositol phosphate metabolism
Organism: Escherichia coli SWW33
3 reactions and 1 gene.

1. Myo-Inositol 1-Phosphatase, EC 3.1.3.25
   H2O + 1D-myo-inositol 1-phosphate(2-) => myo-inositol + phosphate  (cytosol)
   Genes: C827_RS11410

2. Myo-Inositol 3-Phosphatase, EC 3.1.3.25
   H2O + 1D-myo-inositol 3-phosphate(2-) => myo-inositol + phosphate  (cytosol)
   Genes: C827_RS11410

3. Myo-Inositol 4-Phosphatase, EC 3.1.3.25
   H2O + 1D-myo-inositol 4-phosphate(2-) => myo-inositol + phosphate  (cytosol)
   Genes: C827_RS11410